blankName (saracardoso/Metabolic_Models): Folate metabolism
Organism: Homo sapiens
62 reactions and 18 genes.

1. MAR03925, EC 1.5.1.34
   dihydrobiopterin + H+ + NADH -> NAD+ + tetrahydrobiopterin  (cytosol)
   Genes: QDPR
   Evidence: PMID 7317032 Closed in the default model.

2. MAR04654, EC 1.5.1.3
   folate + NADH <-> dihydrofolate + NAD+  (cytosol)
   Genes: DHFR2 or DHFR
   Evidence: PMID 15153070, 1631094, 6882460

3. MAR04332, EC 1.5.1.3
   dihydrofolate + H+ + NADH <-> NAD+ + THF  (cytosol)
   Genes: DHFR2 or DHFR
   Evidence: PMID 15153070, 1631094, 6882460

4. MAR03972
   formaldehyde + THF -> 5,10-methylene-THF + H2O  (cytosol) Closed in the default model.

5. MAR04442, EC 1.5.1.5
   5,10-methenyl-THF + NADPH <-> 5,10-methylene-THF + NADP+  (cytosol)
   Genes: MTHFD1
   Evidence: PMID 12937168, 14597174, 15033905, 16171773, 23838, 3053686, 8218174

6. MAR04446, EC 1.5.1.20
   5,10-methylene-THF + 2 H+ + NADPH -> 5-methyl-THF + NADP+  (cytosol)
   Genes: MTHFR
   Evidence: PMID 7920641 Closed in the default model.

7. MAR04448, EC 1.5.1.20
   5,10-methylene-THF + 2 H+ + NADH -> 5-methyl-THF + NAD+  (cytosol)
   Genes: MTHFR
   Evidence: PMID 1119805, 2383427 Closed in the default model.

8. MAR08144, EC 1.5.1.5
   5,10-methenyl-THF + NADH <-> 5,10-methylene-THF + NAD+  (cytosol)
   Genes: MTHFD1

9. MAR04333, EC 1.5.1.3
   dihydrofolate + H+ + NADPH <-> NADP+ + THF  (cytosol)
   Genes: DHFR2 or DHFR
   Evidence: PMID 15153070, 16171773, 1631094, 6882460, 962851

10. MAR04338, EC 3.5.4.9, 6.3.4.3
   ATP + formate + THF -> 10-formyl-THF + ADP + Pi  (cytosol)
   Genes: MTHFD1
   Evidence: PMID 12024029, 16171773, 3053686

11. MAR04336, EC 1.5.1.6
   10-formyl-THF + H2O + NADP+ -> CO2 + H+ + NADPH + THF  (cytosol)
   Genes: ALDH1L2 or ALDH1L1
   Evidence: PMID 10204077, 12065246, 2733692, 3196754 Closed in the default model.

12. MAR08108, EC 6.3.2.17
   4 ATP + 4 glutamate + THF -> 4 ADP + 4 H+ + pentaglutamyl-folate(THF) + 4 Pi  (cytosol)
   Genes: FPGS

13. MAR08109, EC 6.3.2.17
   ATP + glutamate + pentaglutamyl-folate(THF) -> ADP + H+ + hexaglutamyl-folate(THF) + Pi  (cytosol)
   Genes: FPGS

14. MAR08110, EC 6.3.2.17
   ATP + glutamate + hexaglutamyl-folate(THF) -> ADP + H+ + heptaglutamyl-folate(THF) + Pi  (cytosol)
   Genes: FPGS

15. MAR04503, EC 3.5.4.9
   10-formyl-THF + H+ <-> 5,10-methenyl-THF + H2O  (cytosol)
   Genes: MTHFD1
   Evidence: PMID 12937168, 16171773, 3053686

16. MAR03929, EC 4.3.1.4
   5,10-methenyl-THF + NH3 -> 5-formiminotetrahydrofolate + H+  (cytosol)
   Genes: FTCD
   Evidence: PMID 10673422, 10773664, 14697341, 15272307, 7050870 Closed in the default model.

17. MAR07908, EC 6.3.2.17
   10-formyl-THF + 4 ATP + 4 glutamate -> 10-formyl-THF-glu(5) + 4 ADP + 4 H+ + 4 Pi  (cytosol)
   Genes: FPGS

18. MAR07910, EC 6.3.2.17
   10-formyl-THF-glu(5) + ATP + glutamate -> 10-formyl-THF-glu(6) + ADP + H+ + Pi  (cytosol)
   Genes: FPGS

19. MAR07912, EC 6.3.2.17
   10-formyl-THF-glu(6) + ATP + glutamate -> 10-formyl-THF-glu(7) + ADP + H+ + Pi  (cytosol)
   Genes: FPGS

20. MAR04655, EC 1.5.1.3
   folate + NADPH <-> dihydrofolate + NADP+  (cytosol)
   Genes: DHFR2 or DHFR
   Evidence: PMID 15153070, 16171773, 1631094, 4396284, 6882460, 962851

21. MAR08105, EC 6.3.2.17
   4 ATP + dihydrofolate + 4 glutamate -> 4 ADP + 4 H+ + pentaglutamyl-folate(DHF) + 4 Pi  (cytosol)
   Genes: FPGS

22. MAR08106, EC 6.3.2.17
   ATP + glutamate + pentaglutamyl-folate(DHF) -> ADP + H+ + hexaglutamyl-folate(DHF) + Pi  (cytosol)
   Genes: FPGS

23. MAR08107, EC 6.3.2.17
   ATP + glutamate + hexaglutamyl-folate(DHF) -> ADP + H+ + heptaglutamyl-folate(DHF) + Pi  (cytosol)
   Genes: FPGS

24. MAR04656, EC 1.5.1.3
   folate + NADPH -> dihydrofolate + NADP+  (mitochondria)
   Genes: DHFR2 or DHFR
   Evidence: PMID 15153070, 16171773, 1631094, 4396284, 6882460, 962851

25. MAR04335, EC 1.5.1.3
   dihydrofolate + H+ + NADPH <-> NADP+ + THF  (mitochondria)
   Genes: DHFR2 or DHFR
   Evidence: PMID 15153070, 16171773, 1631094, 6882460, 962851

26. MAR03923, EC 1.8.1.4, 2.1.2.10
   glycine + NAD+ + THF -> 5,10-methylene-THF + CO2 + H+ + NADH + NH3  (mitochondria)
   Genes: DLD and GCSH and AMT and GLDC
   Evidence: PMID 7916605

27. MAR04440, EC 1.5.1.15
   5,10-methenyl-THF + NADH <-> 5,10-methylene-THF + NAD+  (mitochondria)
   Genes: MTHFD2 or MTHFD2L
   Evidence: PMID 12024029, 1392622, 16171773, 3258307, 8218174

28. MAR04444, EC 1.5.1.5
   5,10-methenyl-THF + NADPH <-> 5,10-methylene-THF + NADP+  (mitochondria)
   Genes: MTHFD2 or MTHFD1 or MTHFD1L
   Evidence: PMID 12937168, 14597174, 15033905, 16171773, 23838, 3053686, 8218174

29. MAR04340, EC 3.5.4.9, 6.3.4.3
   ATP + formate + THF -> 10-formyl-THF + ADP + Pi  (mitochondria)
   Genes: MTHFD2 or MTHFD1L or MTHFD2L
   Evidence: PMID 12024029, 16171773, 3053686

30. MAR04505, EC 3.5.4.9
   10-formyl-THF + H+ <-> 5,10-methenyl-THF + H2O  (mitochondria)
   Genes: MTHFD2 or MTHFD1L or MTHFD2L
   Evidence: PMID 12937168, 16171773, 3053686

31. MAR04665, EC 2.1.2.10
   5,10-methenyl-THF + H2O -> 5-formyl-THF + H+  (mitochondria)
   Genes: DLD and GCSH and AMT and GLDC
   Evidence: PMID 7916605

32. MAR04666, EC 6.3.3.2
   5-formyl-THF + ATP -> 5,10-methenyl-THF + ADP + Pi  (mitochondria)
   Genes: MTHFS
   Evidence: PMID 12207015, 12764149, 8522195

33. MAR07909, EC 6.3.2.17
   10-formyl-THF + 4 ATP + 4 glutamate -> 10-formyl-THF-glu(5) + 4 ADP + 4 H+ + 4 Pi  (mitochondria)
   Genes: FPGS

34. MAR07911, EC 6.3.2.17
   10-formyl-THF-glu(5) + ATP + glutamate -> 10-formyl-THF-glu(6) + ADP + H+ + Pi  (mitochondria)
   Genes: FPGS

35. MAR07913, EC 6.3.2.17
   10-formyl-THF-glu(6) + ATP + glutamate -> 10-formyl-THF-glu(7) + ADP + H+ + Pi  (mitochondria)
   Genes: FPGS

36. MAR08115, EC 6.3.2.17
   4 ATP + 4 glutamate + THF -> 4 ADP + 4 H+ + pentaglutamyl-folate(THF) + 4 Pi  (mitochondria)
   Genes: FPGS

37. MAR08116, EC 6.3.2.17
   ATP + glutamate + pentaglutamyl-folate(THF) -> ADP + H+ + hexaglutamyl-folate(THF) + Pi  (mitochondria)
   Genes: FPGS

38. MAR08117, EC 6.3.2.17
   ATP + glutamate + hexaglutamyl-folate(THF) -> ADP + H+ + heptaglutamyl-folate(THF) + Pi  (mitochondria)
   Genes: FPGS

39. MAR08112, EC 6.3.2.17
   4 ATP + dihydrofolate + 4 glutamate -> 4 ADP + 4 H+ + pentaglutamyl-folate(DHF) + 4 Pi  (mitochondria)
   Genes: FPGS

40. MAR08113, EC 6.3.2.17
   ATP + glutamate + pentaglutamyl-folate(DHF) -> ADP + H+ + hexaglutamyl-folate(DHF) + Pi  (mitochondria)
   Genes: FPGS

41. MAR08114, EC 6.3.2.17
   ATP + glutamate + hexaglutamyl-folate(DHF) -> ADP + H+ + heptaglutamyl-folate(DHF) + Pi  (mitochondria)
   Genes: FPGS

42. MAR09726, EC 2.1.2.5
   5-formyl-THF + glutamate -> H+ + THF + N-formyl-L-glutamate  (cytosol)
   Genes: FTCD Closed in the default model.

43. MAR07922, EC 3.4.19.9
   10-formyl-THF-glu(7) + H2O -> 10-formyl-THF-glu(6) + glutamate  (extracellular)
   Genes: GGH

44. MAR07921, EC 3.4.19.9
   10-formyl-THF-glu(6) + H2O -> 10-formyl-THF-glu(5) + glutamate  (extracellular)
   Genes: GGH

45. MAR07920, EC 3.4.19.9
   10-formyl-THF-glu(5) + 4 H2O -> 10-formyl-THF + 4 glutamate  (extracellular)
   Genes: GGH

46. MAR07925, EC 3.4.19.9
   10-formyl-THF-glu(7) + H2O -> 10-formyl-THF-glu(6) + glutamate  (lysosome)
   Genes: GGH

47. MAR07919, EC 3.4.19.9
   10-formyl-THF-glu(6) + H2O -> 10-formyl-THF-glu(5) + glutamate  (lysosome)
   Genes: GGH

48. MAR07916, EC 3.4.19.9
   10-formyl-THF-glu(5) + 4 H2O -> 10-formyl-THF + 4 glutamate  (lysosome)
   Genes: GGH

49. MAR08139, EC 3.4.19.9
   H2O + heptaglutamyl-folate(DHF) -> glutamate + hexaglutamyl-folate(DHF)  (extracellular)
   Genes: GGH

50. MAR08135, EC 3.4.19.9
   H2O + hexaglutamyl-folate(DHF) -> glutamate + pentaglutamyl-folate(DHF)  (extracellular)
   Genes: GGH

51. MAR08129, EC 3.4.19.9
   4 H2O + pentaglutamyl-folate(DHF) -> dihydrofolate + 4 glutamate  (extracellular)
   Genes: GGH

52. MAR08140, EC 3.4.19.9
   H2O + heptaglutamyl-folate(DHF) -> glutamate + hexaglutamyl-folate(DHF)  (lysosome)
   Genes: GGH

53. MAR08136, EC 3.4.19.9
   H2O + hexaglutamyl-folate(DHF) -> glutamate + pentaglutamyl-folate(DHF)  (lysosome)
   Genes: GGH

54. MAR08130, EC 3.4.19.9
   4 H2O + pentaglutamyl-folate(DHF) -> dihydrofolate + 4 glutamate  (lysosome)
   Genes: GGH

55. MAR08141, EC 3.4.19.9
   H2O + heptaglutamyl-folate(THF) -> glutamate + hexaglutamyl-folate(THF)  (extracellular)
   Genes: GGH

56. MAR08137, EC 3.4.19.9
   H2O + hexaglutamyl-folate(THF) -> glutamate + pentaglutamyl-folate(THF)  (extracellular)
   Genes: GGH

57. MAR08132, EC 3.4.19.9
   4 H2O + pentaglutamyl-folate(THF) -> 4 glutamate + THF  (extracellular)
   Genes: GGH

58. MAR08142, EC 3.4.19.9
   H2O + heptaglutamyl-folate(THF) -> glutamate + hexaglutamyl-folate(THF)  (lysosome)
   Genes: GGH

59. MAR08138, EC 3.4.19.9
   H2O + hexaglutamyl-folate(THF) -> glutamate + pentaglutamyl-folate(THF)  (lysosome)
   Genes: GGH

60. MAR08133, EC 3.4.19.9
   4 H2O + pentaglutamyl-folate(THF) -> 4 glutamate + THF  (lysosome)
   Genes: GGH

61. MAR08143, EC 6.3.3.2
   5-formyl-THF + ATP -> 5,10-methenyl-THF + ADP + Pi  (cytosol)
   Genes: MTHFS

62. MAR08758, EC 1.5.1.6
   formate + NAD+ -> CO2 + NADH  (cytosol)
   Genes: ALDH1L2 or ALDH1L1 Closed in the default model.

Genes: DLD, GCSH, AMT, GLDC, QDPR, FTCD, DHFR2, DHFR, ALDH1L2, ALDH1L1, MTHFD1, MTHFD2, MTHFD1L, MTHFD2L, MTHFR, MTHFS, FPGS, GGH